Streptococcus_criceti_MAG_01_testmultiplegenomes (TheMEMOLab/SalmonMicrobialGenomeAtlas_SMGA): Methane metabolism
Organism: Streptococcus criceti
6 reactions and 5 genes.
The model file names no subsystems; reactions are grouped by the subsystem or pathway that their identifiers have in BiGG, VMH, KEGG or MetaCyc, so a group may be only a fragment of its pathway.

1. ATP D fructose 6 phosphate 1 phosphotransferase, EC 2.7.1.11
   ATP + D-Fructose 6-phosphate → H+ + ADP + D-Fructose 1,6-bisphosphate  (cytosol)
   Genes: Streptococcus_criceti_MAG_01__testmultiplegenomes.RAST.CDS.1256

2. D fructose 1 6 bisphosphate D glyceraldehyde 3 phosphate lyase glycerone phosphate forming, EC 4.1.2.13
   D-Fructose 1,6-bisphosphate ⇌ Dihydroxyacetone phosphate + Glyceraldehyde 3-phosphate  (cytosol)
   Genes: Streptococcus_criceti_MAG_01__testmultiplegenomes.RAST.CDS.2347

3. Hydrogen Coenzyme F420 oxidoreductase, EC 1.12.98.1
   Hydrogen + coF240 ⇌ coF240h  (cytosol)
   Genes: Streptococcus_criceti_MAG_01__testmultiplegenomes.RAST.CDS.617

4. S Formylglutathione hydrolase, EC 3.1.2.12
   H2O + S-Formylglutathione ⇌ H+ + Reduced glutathione + Formate  (cytosol)
   Genes: Streptococcus_criceti_MAG_01__testmultiplegenomes.RAST.CDS.1682

5. S hydroxymethylglutathione synthase, EC 4.4.1.22
   Reduced glutathione + Formaldehyde ⇌ Hydroxymethylglutathione  (cytosol)
   Genes: unknown gene

6. S hydroxymethylglutathione dehydrogenase, EC 1.-.-.-, 1.1.1.284
   NAD+ + Hydroxymethylglutathione ⇌ H+ + NADH + S-Formylglutathione  (cytosol)
   Genes: Streptococcus_criceti_MAG_01__testmultiplegenomes.RAST.CDS.1681